Starch and sucrose metabolism in Vibrio parahaemolyticus RIMD 2210633
Subsystem of KBase model GCF_000196095.1, a genome-scale metabolic model of Vibrio parahaemolyticus RIMD 2210633. It holds 6 reactions and 4 genes.
The model file names no subsystems; reactions are grouped by the subsystem or pathway that their identifiers have in BiGG, VMH, KEGG or MetaCyc, so a group may be only a fragment of its pathway.

1. maltose glucohydrolase (rxn00022_c0), EC 3.2.1.20
   H2O + Maltose → 2 D-Glucose  (cytosol)
   Genes: malZ [VP2077]
   KEGG R06084

2. Amylomaltase (maltotetraose) (rxn08127_c0), EC 2.4.1.25, 2.4.1.8, 3.2.1.20
   Maltose + Maltotetraose ⇌ D-Glucose + Maltopentaose  (cytosol)
   Genes: malQ [VPA1619]

3. Amylomaltase (maltopentaose) (rxn08128_c0), EC 2.4.1.25, 2.4.1.8, 3.2.1.20
   Maltose + Maltopentaose ⇌ D-Glucose + Maltohexaose  (cytosol)
   Genes: malQ [VPA1619]

4. alpha,alpha-Trehalose-6-phosphate phosphoglucohydrolase (rxn00606_c0), EC 3.2.1.122, 3.2.1.93
   H2O + Trehalose 6-phosphate ⇌ D-Glucose + D-glucose-6-phosphate  (cytosol)
   Genes: treC [VP0711]
   KEGG R06113

5. Amylomaltase (maltotriose) (rxn08126_c0), EC 2.4.1.25, 2.4.1.8, 3.2.1.20
   Maltose + Amylotriose ⇌ D-Glucose + Maltotetraose  (cytosol)
   Genes: malQ [VPA1619]

6. ATP:alpha-D-glucose-1-phosphate adenylyltransferase (rxn00695_c0), EC 2.7.7.27
   ATP + Glucose-1-phosphate ⇌ PPi + ADPglucose  (cytosol)
   Genes: glgC [VP1023] and glgC [VPA0833]
   KEGG R00948

Genes: malZ, malQ, glgC, treC